One subsystem of Yersinia_pestis_Pestoides_F_SEED_model (yw595/SEED), a genome-scale metabolic model of Yersinia pestis Pestoides F: 12 reactions and 12 genes.

reaction | equation | compartment | EC | gene rule | PMID
ATP:D-ribose-5-phosphate pyrophosphotransferase | ATP + ribose-5-phosphate ⇌ AMP + PRPP | cytosol | 2.7.6.1 | peg.1215 | -
5-Phosphoribosylamine:pyrophosphate phosphoribosyltransferase | H2O + L-Glutamine + PRPP → PPi + L-Glutamate + 5-Phosphoribosylamine | cytosol | 2.4.2.14 | peg.2025 | -
5-Phospho-D-ribosylamine:glycine ligase (ADP-forming) | ATP + Glycine + 5-Phosphoribosylamine → ADP + Phosphate + H+ + GAR | cytosol | 6.3.4.13 | peg.3655 | -
glycinamide ribonucleotide transformylase | ATP + Formate + GAR → ADP + Phosphate + H+ + N-Formyl-GAR | cytosol | 2.1.2.- | peg.1430 | -
5'-Phosphoribosylformylglycinamide:L-glutamine amido-ligase | H2O + ATP + L-Glutamine + N-Formyl-GAR → ADP + Phosphate + L-Glutamate + H+ + 5'-Phosphoribosylformylglycinamidine | cytosol | 6.3.5.3 | peg.2279 | -
2-(Formamido)-N1-(5-phosphoribosyl)acetamidine cyclo-ligase | ATP + 5'-Phosphoribosylformylglycinamidine ⇌ ADP + Phosphate + H+ + AIR | cytosol | 6.3.3.1 | peg.2202 | -
10-Formyltetrahydrofolate:5'-phosphoribosylglycinamide | 10-Formyltetrahydrofolate + GAR ⇌ H+ + Tetrahydrofolate + N-Formyl-GAR | cytosol | 2.1.2.2 | peg.2203 | -
10-Formyltetrahydrofolate:5'-phosphoribosyl-5-amino-4- | 10-Formyltetrahydrofolate + AICAR ⇌ Tetrahydrofolate + FAICAR | cytosol | 2.1.2.3 | peg.3654 | -
IMP 1,2-hydrolase (decyclizing) | H2O + IMP ⇌ FAICAR | cytosol | 2.1.2.3, 3.5.4.10 | peg.3654 | -
1-(5-Phospho-D-ribosyl)-5-amino-4-imidazolecarboxylate carboxy-lyase | H+ + 5'-Phosphoribosyl-4-carboxy-5-aminoimidazole → CO2 + AIR | cytosol | 4.1.1.21 | peg.2701 and peg.2702 | -
1-(5-Phosphoribosyl)-5-amino-4-carboxyimidazole:L-aspartate ligase | ATP + L-Aspartate + 5'-Phosphoribosyl-4-carboxy-5-aminoimidazole → ADP + Phosphate + 2 H+ + SAICAR | cytosol | 6.3.2.6 | peg.2191 | -
1-(5'-Phosphoribosyl)-5-amino-4-(N-succinocarboxamide)-imidazole | SAICAR ⇌ Fumarate + AICAR | cytosol | 4.3.2.2 | peg.1865 | -

Subsystem: De Novo Purine Biosynthesis